Exchange and demand reactions in Saccharomyces cerevisiae S288C
Subsystem of Results_151015_negative_control_0.25_iMM904_NADcorrected_1127_FTHFLm (tlawrence3/Tasmanian-Devil), a genome-scale metabolic model of Saccharomyces cerevisiae S288C. It holds 139 reactions.

Boundary reactions, extracellular space, both ways: 1 3 beta D Glucan; 2_Hydroxybutyrate; 2 methylbutyl acetate; 2_methylbutyraldehyde; 2 methyl 1 butanol; 2_methylpropanal; 2_phenylethanol; 3 Carboxy 3 hydroxy 4 methylpentanoate; 3_Methylbutanal; S 3 Methyl 2 oxopentanoate; 4_Aminobutanoate; 4_Aminobenzoate; 5 Amino 4 oxopentanoate; N N bisformyl dityrosine; L_Arabinitol; Acetaldehyde; Acetic_ester; Adenine; 2_Oxoglutarate; L_Alanine; Allantoate; S Adenosyl L methionine; L_Arabinose; L_Arginine; L_Asparagine; L_Aspartate; R R 2 3 Butanediol; Choline; Citrate; CO2; Cytosine; L_Cysteine; Cytidine; Deoxyadenosine; Decanoate n C100; Deoxycytidine; Dodecanoate n C120; Deoxyguanosine; Deoxyinosine; dTTP; Deoxyuridine; episterol; episterol ester yeast specific; Ergosterol; ergosterol ester yeast specific; Ethanolamine; Ethanol; Fe2; fecosterol; fecosterol ester yeast specific; FMN; Formate; D_Fructose; Fumarate; sn Glycero 3 phosphocholine; sn Glycero 3 phospho 1 inositol; D_Galacturonate; D Glucosamine 6 phosphate; Glycolaldehyde; D_Glucose; L_Glutamine; L_Glutamate; Glyoxylate; Glycine; Glycerol; Guanosine; Oxidized_glutathione; Reduced_glutathione; Guanine; H2O; H; Hexadecanoate n C160; Hexadecenoate n C161; hexacosanoate n C260; L_Histidine; Hypoxanthine; isoamyl_acetate; Isoamyl_alcohol; isobutyl_acetate; isobutyl_alcohol; Indole 3 acetaldehyde; L_Isoleucine; Indole 3 ethanol; myo_Inositol; Inosine; Lanosterol; lanosterol ester yeast specific; L_Leucine; L_Lysine; L_Malate; D_Mannose; L_Methionine; Nicotinamide adenine dinucleotide phosphate; Ammonium; NMN; O2; Oxaloacetate; octadecanoate n C180; octadecenoate n C181; octadecadienoate n C182; Ornithine; Phenylacetaldehyde; Adenosine 3 5 bisphosphate; Phosphatidylcholine yeast specific; Pectin; L_Phenylalanine; Phenethyl_acetate; Phosphate; R Pantothenate; L_Proline; phosphatidyl 1D myo inositol yeast specific; Putrescine; Pyruvate; Riboflavin; D_Sorbitol; L_Sorbitol; L_Serine; Sulfite; Sulfate; L_Sorbose; Succinate; Sucrose; Thiamin; L_Threonine; Thymine; Thymidine; Trehalose; L_Tryptophan; tetradecanoate n C140; L_Tyrosine; Uracil; Urea; L_Valine; Xanthine; Xanthosine; D_Xylose; Xylitol; zymosterol; zymosterol ester yeast specific.